iG2583_1286 (pascalaldo/bigg_models_data): Membrane Lipid Metabolism
Organism: an organism or community that the file does not name
49 reactions and 14 genes.
The model file names no subsystems; reactions are grouped by the subsystem or pathway that their identifiers have in BiGG, VMH, KEGG or MetaCyc, so a group may be only a fragment of its pathway.

reaction | equation | compartment | EC | gene rule | PMID
ACOAD1f: acyl-CoA dehydrogenase (butanoyl-CoA) | Butanoyl-CoA + FAD <-> Crotonoyl-CoA + FADH2 | cytosol | 1.3.3.6, 1.3.8.1, 1.3.8.7 | G2583_0257 | -
ECOAH1: 3-hydroxyacyl-CoA dehydratase (3-hydroxybutanoyl-CoA) | (S)-3-Hydroxybutanoyl-CoA <-> Crotonoyl-CoA + H2O | cytosol | 4.2.1.150, 4.2.1.17, 4.2.1.55 | G2583_4644 or G2583_2877 | -
ACOAD2f: acyl-CoA dehydrogenase (hexanoyl-CoA) | FAD + Hexanoyl-CoA (n-C6:0CoA) <-> FADH2 + trans-Hex-2-enoyl-CoA | cytosol | 1.3.99.3 | G2583_0257 | -
ECOAH2: 3-hydroxyacyl-CoA dehydratase (3-hydroxyhexanoyl-CoA) | (S)-3-Hydroxyhexanoyl-CoA <-> H2O + trans-Hex-2-enoyl-CoA | cytosol | 4.2.1.17, 4.2.1.74 | G2583_4644 or G2583_2877 | -
ACOAD3f: acyl-CoA dehydrogenase (octanoyl-CoA) | FAD + Octanoyl-CoA (n-C8:0CoA) <-> FADH2 + trans-Oct-2-enoyl-CoA | cytosol | 1.3.3.6, 1.3.8.7, 1.3.8.8 | G2583_0257 | -
ECOAH3: 3-hydroxyacyl-CoA dehydratase (3-hydroxyoctanoyl-CoA) | (S)-3-Hydroxyoctanoyl-CoA <-> H2O + trans-Oct-2-enoyl-CoA | cytosol | 4.2.1.17, 4.2.1.74 | G2583_4644 or G2583_2877 | -
ACOAD4f: acyl-CoA dehydrogenase (decanoyl-CoA) | Decanoyl-CoA (n-C10:0CoA) + FAD <-> trans-Dec-2-enoyl-CoA + FADH2 | cytosol | 1.3.99.3 | G2583_0257 | -
ECOAH4: 3-hydroxyacyl-CoA dehydratase (3-hydroxydecanoyl-CoA) | (S)-3-Hydroxydecanoyl-CoA <-> trans-Dec-2-enoyl-CoA + H2O | cytosol | 4.2.1.17, 4.2.1.74 | G2583_4644 or G2583_2877 | -
ACOAD5f: acyl-CoA dehydrogenase (dodecanoyl-CoA) | Dodecanoyl-CoA (n-C12:0CoA) + FAD <-> trans-Dodec-2-enoyl-CoA + FADH2 | cytosol | 1.3.3.6, 1.3.8.7, 1.3.8.8 | G2583_0257 | -
ECOAH5: 3-hydroxyacyl-CoA dehydratase (3-hydroxydodecanoyl-CoA) | (S)-3-Hydroxydodecanoyl-CoA <-> trans-Dodec-2-enoyl-CoA + H2O | cytosol | 4.2.1.17, 4.2.1.74 | G2583_4644 or G2583_2877 | -
ACOAD6f: acyl-CoA dehydrogenase (tetradecanoyl-CoA) | FAD + Tetradecanoyl-CoA (n-C14:0CoA) <-> FADH2 + trans-Tetradec-2-enoyl-CoA | cytosol | 1.3.3.6, 1.3.8.7, 1.3.8.8 | G2583_0257 | -
CTECOAI6: 3-cis-2-trans-enoyl-CoA isomerase | Tetradecenoyl-CoA (n-C14:1CoA) <-> trans-Tetradec-2-enoyl-CoA | cytosol | 5.3.3.8 | G2583_4644 | -
ECOAH6: 3-hydroxyacyl-CoA dehydratase (3-hydroxytetradecanoyl-CoA) | (S)-3-Hydroxytetradecanoyl-CoA <-> H2O + trans-Tetradec-2-enoyl-CoA | cytosol | 4.2.1.17, 4.2.1.74 | G2583_4644 or G2583_2877 | -
ACOAD8f: acyl-CoA dehydrogenase (octadecanoyl-CoA) | FAD + Stearoyl-CoA (n-C18:0CoA) <-> FADH2 + trans-Octadec-2-enoyl-CoA | cytosol | - | G2583_0257 | -
CTECOAI8: 3-cis-2-trans-enoyl-CoA isomerase | Octadecenoyl-CoA (n-C18:1CoA) <-> trans-Octadec-2-enoyl-CoA | cytosol | 5.3.3.8 | G2583_4644 | -
ECOAH8: 3-hydroxyacyl-CoA dehydratase (3-hydroxyoctadecanoyl-CoA) | (S)-3-Hydroxyoctadecanoyl-CoA <-> H2O + trans-Octadec-2-enoyl-CoA | cytosol | 4.2.1.134, 4.2.1.17 | G2583_4644 or G2583_2877 | -
CTECOAI7: 3-cis-2-trans-enoyl-CoA isomerase | Hexadecenoyl-CoA (n-C16:1CoA) <-> trans-Hexadec-2-enoyl-CoA | cytosol | 5.3.3.8 | G2583_4644 | -
ACOAD7f: acyl-CoA dehydrogenase (hexadecanoyl-CoA) | FAD + Palmitoyl-CoA (n-C16:0CoA) <-> FADH2 + trans-Hexadec-2-enoyl-CoA | cytosol | 1.3.3.6, 1.3.8.7, 1.3.8.8 | G2583_0257 | -
ECOAH7: 3-hydroxyacyl-CoA dehydratase (3-hydroxyhexadecanoyl-CoA) | (S)-3-Hydroxyhexadecanoyl-CoA <-> H2O + trans-Hexadec-2-enoyl-CoA | cytosol | 4.2.1.17, 4.2.1.74 | G2583_4644 or G2583_2877 | -
ACACT1r: acetyl-CoA C-acetyltransferase | 2 Acetyl-CoA <-> Acetoacetyl-CoA + CoA | cytosol | 2.3.1.9 | G2583_2878 or G2583_4643 | -
HACD1: 3-hydroxyacyl-CoA dehydrogenase (acetoacetyl-CoA) | Acetoacetyl-CoA + H+ + NADH <-> (S)-3-Hydroxybutanoyl-CoA + NAD+ | cytosol | 1.1.1.35 | G2583_4644 or G2583_2877 | -
HACD1i: 3 hydroxyacyl CoA dehydrogenase acetoacetyl CoA | (S)-3-Hydroxybutanoyl-CoA + NAD+ -> Acetoacetyl-CoA + H+ + NADH | cytosol | 1.1.1.35 | G2583_4644 or G2583_2877 | -
ACACT2r: acetyl-CoA C-acyltransferase (butanoyl-CoA) (r) | Acetyl-CoA + Butanoyl-CoA <-> 3-Oxohexanoyl-CoA + CoA | cytosol | 2.3.1.16, 2.3.1.9 | G2583_2878 or G2583_4643 | -
HACD2: 3-hydroxyacyl-CoA dehydrogenase (3-oxohexanoyl-CoA) | 3-Oxohexanoyl-CoA + H+ + NADH <-> (S)-3-Hydroxyhexanoyl-CoA + NAD+ | cytosol | 1.1.1.211, 1.1.1.35 | G2583_4644 or G2583_2877 | -
HACD2i: 3 hydroxyacyl CoA dehydrogenase 3 oxohexanoyl CoA | (S)-3-Hydroxyhexanoyl-CoA + NAD+ -> 3-Oxohexanoyl-CoA + H+ + NADH | cytosol | 1.1.1.211, 1.1.1.35 | G2583_4644 or G2583_2877 | -
ACACT3r: acetyl-CoA C-acyltransferase (hexanoyl-CoA) (r) | Acetyl-CoA + Hexanoyl-CoA (n-C6:0CoA) <-> 3-Oxooctanoyl-CoA + CoA | cytosol | 2.3.1.9 | G2583_2878 or G2583_4643 | -
HACD3: 3-hydroxyacyl-CoA dehydrogenase (3-oxooctanoyl-CoA) | 3-Oxooctanoyl-CoA + H+ + NADH <-> (S)-3-Hydroxyoctanoyl-CoA + NAD+ | cytosol | 1.1.1.211, 1.1.1.35 | G2583_4644 or G2583_2877 | -
HACD3i: 3 hydroxyacyl CoA dehydrogenase 3 oxooctanoyl CoA | (S)-3-Hydroxyoctanoyl-CoA + NAD+ -> 3-Oxooctanoyl-CoA + H+ + NADH | cytosol | 1.1.1.211, 1.1.1.35 | G2583_2877 or G2583_4644 | -
ACACT4r: acetyl-CoA C-acyltransferase (octanoyl-CoA) (r) | Acetyl-CoA + Octanoyl-CoA (n-C8:0CoA) <-> 3-Oxodecanoyl-CoA + CoA | cytosol | 2.3.1.16, 2.3.1.9 | G2583_2878 or G2583_4643 | -
HACD4: 3-hydroxyacyl-CoA dehydrogenase (3-oxodecanoyl-CoA) | 3-Oxodecanoyl-CoA + H+ + NADH <-> (S)-3-Hydroxydecanoyl-CoA + NAD+ | cytosol | 1.1.1.211, 1.1.1.35 | G2583_4644 or G2583_2877 | -
HACD4i: 3 hydroxyacyl CoA dehydrogenase 3 oxodecanoyl CoA | (S)-3-Hydroxydecanoyl-CoA + NAD+ -> 3-Oxodecanoyl-CoA + H+ + NADH | cytosol | 1.1.1.211, 1.1.1.35 | G2583_4644 or G2583_2877 | -
ACACT5r: acetyl-CoA C-acyltransferase (decanoyl-CoA) (r) | Acetyl-CoA + Decanoyl-CoA (n-C10:0CoA) <-> 3-Oxododecanoyl-CoA + CoA | cytosol | 2.3.1.9 | G2583_2878 or G2583_4643 | -
HACD5: 3-hydroxyacyl-CoA dehydrogenase (3-oxododecanoyl-CoA) | 3-Oxododecanoyl-CoA + H+ + NADH <-> (S)-3-Hydroxydodecanoyl-CoA + NAD+ | cytosol | 1.1.1.211, 1.1.1.35 | G2583_4644 or G2583_2877 | -
HACD5i: 3 hydroxyacyl CoA dehydrogenase 3 oxododecanoyl CoA | (S)-3-Hydroxydodecanoyl-CoA + NAD+ -> 3-Oxododecanoyl-CoA + H+ + NADH | cytosol | 1.1.1.211, 1.1.1.35 | G2583_4644 or G2583_2877 | -
ACACT6r: acetyl-CoA C-acyltransferase (dodecanoyl-CoA) (r) | Acetyl-CoA + Dodecanoyl-CoA (n-C12:0CoA) <-> 3-Oxotetradecanoyl-CoA + CoA | cytosol | 2.3.1.16, 2.3.1.9 | G2583_2878 or G2583_4643 | -
HACD6: 3-hydroxyacyl-CoA dehydrogenase (3-oxotetradecanoyl-CoA) | 3-Oxotetradecanoyl-CoA + H+ + NADH <-> (S)-3-Hydroxytetradecanoyl-CoA + NAD+ | cytosol | 1.1.1.211, 1.1.1.35 | G2583_4644 or G2583_2877 | -
HACD6i: 3 hydroxyacyl CoA dehydrogenase 3 oxotetradecanoyl CoA | (S)-3-Hydroxytetradecanoyl-CoA + NAD+ -> 3-Oxotetradecanoyl-CoA + H+ + NADH | cytosol | 1.1.1.211, 1.1.1.35 | G2583_4644 or G2583_2877 | -
ACACT7r: acetyl-CoA C-acyltransferase (tetradecanoyl-CoA) (r) | Acetyl-CoA + Tetradecanoyl-CoA (n-C14:0CoA) <-> 3-Oxohexadecanoyl-CoA + CoA | cytosol | 2.3.1.155, 2.3.1.16, 2.3.1.9 | G2583_2878 or G2583_4643 | -
HACD7: 3-hydroxyacyl-CoA dehydrogenase (3-oxohexadecanoyl-CoA) | 3-Oxohexadecanoyl-CoA + H+ + NADH <-> (S)-3-Hydroxyhexadecanoyl-CoA + NAD+ | cytosol | 1.1.1.211, 1.1.1.35 | G2583_4644 or G2583_2877 | -
HACD7i: 3 hydroxyacyl CoA dehydrogenase 3 oxohexadecanoyl CoA | (S)-3-Hydroxyhexadecanoyl-CoA + NAD+ -> 3-Oxohexadecanoyl-CoA + H+ + NADH | cytosol | 1.1.1.211, 1.1.1.35 | G2583_4644 or G2583_2877 | -
ACACT8r: acetyl-CoA acyltransferase (hexadecanoyl-CoA), (r) | 3-Oxooctadecanoyl-CoA + CoA <-> Acetyl-CoA + Palmitoyl-CoA (n-C16:0CoA) | cytosol | - | G2583_2878 or G2583_4643 | -
ACCOAC: acetyl-CoA carboxylase | Acetyl-CoA + ATP + Bicarbonate -> ADP + H+ + Malonyl-CoA + Phosphate | cytosol | 6.4.1.2 | G2583_0188 and G2583_2853 and G2583_3974 and G2583_3975 | -
MCOATA: Malonyl-CoA-ACP transacylase | acyl carrier protein + Malonyl-CoA <-> CoA + Malonyl-[acyl-carrier protein] | cytosol | 2.3.1.-, 2.3.1.0, 2.3.1.39 | G2583_1354 and G2583_1352 | -
KAS14: beta-ketoacyl-ACP synthase | Acetyl-ACP + H+ + Malonyl-[acyl-carrier protein] -> acyl carrier protein + Acetoacetyl-ACP + CO2 | cytosol | 2.3.1.-, 2.3.1.179, 2.3.1.180 | G2583_2860 or G2583_1355 | -
ACOATA: Acetyl-CoA ACP transacylase | acyl carrier protein + Acetyl-CoA <-> Acetyl-ACP + CoA | cytosol | 2.3.1.-, 2.3.1.179, 2.3.1.180 | G2583_1354 and G2583_1351 | -
KAS15: beta-ketoacyl-ACP synthase (2) | Acetyl-CoA + H+ + Malonyl-[acyl-carrier protein] -> Acetoacetyl-ACP + CO2 + CoA | cytosol | 2.3.1.180 | G2583_1351 | -
MACPD: Malonyl-ACP decarboxylase | H+ + Malonyl-[acyl-carrier protein] -> Acetyl-ACP + CO2 | cytosol | 2.3.1, 4.1.1.87 | G2583_2860 | -
HACD8: 3-hydroxyacyl-CoA dehydrogenase (3-oxooctadecanoyl-CoA), peroxisomal | 3-Oxooctadecanoyl-CoA + H+ + NADH <-> (S)-3-Hydroxyoctadecanoyl-CoA + NAD+ | cytosol | 1.1.1.35 | G2583_4644 or G2583_2877 | -
HACD8i: 3 hydroxyacyl CoA dehydrogenase 3 oxooctadecanoyl CoA | (S)-3-Hydroxyoctadecanoyl-CoA + NAD+ -> 3-Oxooctadecanoyl-CoA + H+ + NADH | cytosol | 1.1.1.35 | G2583_4644 or G2583_2877 | -